One subsystem of EMBL GEMs Bacillus thermoamylovorans 1A1, a genome-scale metabolic model of Bacillus thermoamylovorans 1A1: 28 reactions and 27 genes.
The model file names no subsystems; reactions are grouped by the subsystem or pathway that their identifiers have in BiGG, VMH, KEGG or MetaCyc, so a group may be only a fragment of its pathway.

- N2-Acetyl-L-ornithine + H2O => Acetate + Ornithine in the cytosol. Acetylornithine deacetylase (EC 3.5.1.16), no gene assigned.
- Ornithine => Ammonium + L-Proline in the cytosol. Ornithine cyclodeaminase (EC 4.3.1.12), encoded by WP_051989132.1.
- Flavin adenine dinucleotide oxidized + L-Proline => 1-Pyrroline-5-carboxylate + Flavin adenine dinucleotide reduced + H+ in the cytosol. Proline dehydrogenase (EC 1.5.99.8), encoded by WP_034772919.1.
- 1-Pyrroline-5-carboxylate + 2 H2O + Nicotinamide adenine dinucleotide => L-Glutamate + H+ + Nicotinamide adenine dinucleotide - reduced in the cytosol. 1-pyrroline-5-carboxylate dehydrogenase (EC 1.5.1.12), encoded by WP_034772917.1.
- Acetyl-CoA + L-Glutamate => N-Acetyl-L-glutamate + Coenzyme A + H+ in the cytosol. N-acetylglutamate synthase (EC 2.3.1.1), encoded by WP_034767595.1.
- N-Acetyl-L-glutamate + ATP => N-Acetyl-L-glutamyl 5-phosphate + ADP in the cytosol. Acetylglutamate kinase (EC 2.7.2.8), encoded by WP_034767598.1.
- N-Acetyl-L-glutamate 5-semialdehyde + Nicotinamide adenine dinucleotide phosphate + Phosphate <=> N-Acetyl-L-glutamyl 5-phosphate + H+ + Nicotinamide adenine dinucleotide phosphate - reduced in the cytosol. N-acetyl-g-glutamyl-phosphate reductase (EC 1.2.1.38), encoded by WP_034767592.1.
- N2-Acetyl-L-ornithine + 2-Oxoglutarate <=> N-Acetyl-L-glutamate 5-semialdehyde + L-Glutamate in the cytosol. Acetylornithine transaminase (EC 2.6.1.11), encoded by WP_034767601.1.
- ATP + L-Glutamate => ADP + L-Glutamate 5-phosphate in the cytosol. Glutamate 5-kinase (EC 2.7.2.11), encoded by WP_034769293.1.
- L-Glutamate 5-phosphate + H+ + Nicotinamide adenine dinucleotide phosphate - reduced => L-Glutamate 5-semialdehyde + Nicotinamide adenine dinucleotide phosphate + Phosphate in the cytosol. Glutamate-5-semialdehyde dehydrogenase (EC 1.2.1.41), encoded by WP_034769294.1.
- L-Glutamate 5-semialdehyde => 1-Pyrroline-5-carboxylate + H+ + H2O in the cytosol. L-glutamate 5-semialdehyde dehydratase (spontaneous), spontaneous (no gene).
- 1-Pyrroline-5-carboxylate + 2 H+ + Nicotinamide adenine dinucleotide phosphate - reduced => Nicotinamide adenine dinucleotide phosphate + L-Proline in the cytosol. Pyrroline-5-carboxylate reductase (EC 1.5.1.2), encoded by WP_034771200.1 or WP_034772700.1.
- 1-Pyrroline-5-carboxylate + 2 H+ + Nicotinamide adenine dinucleotide - reduced => Nicotinamide adenine dinucleotide + L-Proline in the cytosol. Pyrroline-5-carboxylate reductase(nadh) (EC 1.5.99.8), encoded by WP_034772700.1.
- H+ + Ornithine => CO2 + Putrescine in the cytosol. Ornithine Decarboxylase (EC 4.1.1.17), encoded by WP_043988534.1.
- 2-Oxoglutarate + Putrescine => 4-Aminobutanal + L-Glutamate in the cytosol. Putrescine Transaminase (EC 2.6.1.82), no gene assigned.
- 4-Aminobutanal + H2O + Nicotinamide adenine dinucleotide => 4-Aminobutanoate + 2 H+ + Nicotinamide adenine dinucleotide - reduced in the cytosol. Aminobutyraldehyde dehydrogenase (EC 1.2.1.3), encoded by WP_034769244.1.
- 4-Aminobutanoate + 2-Oxoglutarate => L-Glutamate + Succinic semialdehyde in the cytosol. 4-aminobutyrate transaminase (EC 2.6.1.19), encoded by WP_034767601.1.
- H2O + Nicotinamide adenine dinucleotide + Succinic semialdehyde => 2 H+ + Nicotinamide adenine dinucleotide - reduced + Succinate in the cytosol. Succinate-semialdehyde dehydrogenase (NAD) (EC 1.2.1.24), encoded by WP_081912253.1 or WP_081912318.1.
- H2O + Nicotinamide adenine dinucleotide phosphate + Succinic semialdehyde => 2 H+ + Nicotinamide adenine dinucleotide phosphate - reduced + Succinate in the cytosol. Succinate-semialdehyde dehydrogenase (NADP) (EC 1.2.1.79), encoded by WP_081912253.1 or WP_081912318.1.
- S-Adenosylmethioninamine + Putrescine => 5-Methylthioadenosine + H+ + Spermidine in the cytosol. Spermidine synthase (EC 2.5.1.16), encoded by WP_034770423.1 or WP_034773323.1.
- 5-Methylthioadenosine + H2O => 5-Methylthio-D-ribose + Adenine in the cytosol. Methylthioadenosine nucleosidase (EC 3.2.2.9), encoded by WP_034771237.1.
- 2-Oxoglutarate + Ornithine => L-Glutamate + L-Glutamate 5-semialdehyde in the cytosol. Ornithine transaminase (EC 2.6.1.13), encoded by WP_034772030.1.
- S-Adenosyl-L-methionine + H+ => S-Adenosylmethioninamine + CO2 in the cytosol. Adenosylmethionine decarboxylase (EC 4.1.1.50), encoded by WP_034771636.1.
- L-Aspartate + ATP + L-Citrulline => AMP + N(omega)-(L-Arginino)succinate + H+ + Diphosphate in the cytosol. Argininosuccinate synthase (EC 6.3.4.5), encoded by WP_034767608.1.
- N(omega)-(L-Arginino)succinate <=> L-Arginine + Fumarate in the cytosol. Argininosuccinate lyase (EC 4.3.2.1), encoded by WP_034767609.1.
- L-Arginine + H+ => Agmatine + CO2 in the cytosol. Arginine decarboxylase (EC 4.1.1.19), encoded by WP_043988534.1.
- Agmatine + H2O => Putrescine + Urea in the cytosol. Agmatinase (EC 3.5.3.11), encoded by WP_034770421.1.
- 2 ATP + L-Glutamine + H2O + Bicarbonate => 2 ADP + Carbamoyl phosphate + L-Glutamate + 2 H+ + Phosphate in the cytosol. Carbamoyl-phosphate synthase (glutamine-hydrolysing) (EC 6.3.5.5), encoded by (WP_034767605.1 and WP_051988957.1) or (WP_034769660.1 and WP_034769663.1).

Subsystem: Arginine and proline metabolism